Reactions with no subsystem in an organism or community that the file does not name (part 164 of 453)
Subsystem of ATLASmodel_new (apachecolab/GEM-Generation-Pipeline), a genome-scale metabolic model of an organism or community that the file does not name. It holds 133845 reactions.

40001. R35320
   Pantetheine 4'-phosphate + Heroin <=> S-Acetylphosphopantetheine + 6-Acetylmorphine

40002. R35322
   Pantetheine 4'-phosphate + Medroxyprogesterone acetate <=> S-Acetylphosphopantetheine + Medroxyprogesterone

40003. R35323
   Pantetheine 4'-phosphate + Megestrol acetate <=> S-Acetylphosphopantetheine + Megestrol

40004. R35324
   Pantetheine 4'-phosphate + Norethindrone acetate <=> S-Acetylphosphopantetheine + Norethindrone

40005. R35325
   Pantetheine 4'-phosphate + Dexamethasone acetate anhydrous <=> S-Acetylphosphopantetheine + Betamethasone

40006. R35326
   Pantetheine 4'-phosphate + Prednisolone acetate <=> S-Acetylphosphopantetheine + Prednisolone

40007. R35327
   Pantetheine 4'-phosphate + Fludrocortisone acetate <=> S-Acetylphosphopantetheine + Fludrocortisone

40008. R35328
   Pantetheine 4'-phosphate + Acetylcaranine <=> S-Acetylphosphopantetheine + Caranine

40009. R35329
   Pantetheine 4'-phosphate + Lupeol acetate <=> S-Acetylphosphopantetheine + Lupeol

40010. R35330
   Pantetheine 4'-phosphate + Acetylbrowniine <=> S-Acetylphosphopantetheine + Browniine

40011. R35331
   Pantetheine 4'-phosphate + Nudicauline <=> S-Acetylphosphopantetheine + 14-Deacetylnudicauline

40012. R35332
   Pantetheine 4'-phosphate + Ovatine <=> S-Acetylphosphopantetheine + Veatchine

40013. R35333
   Pantetheine 4'-phosphate + Tricornine <=> S-Acetylphosphopantetheine + Lycoctonine

40014. R35334
   Pantetheine 4'-phosphate + Polysialic acid acetylated at O-9 <=> S-Acetylphosphopantetheine + alpha-2,8-Linked polymer of sialic acid

40015. R35335
   Pantetheine 4'-phosphate + Cucurbitacin B <=> S-Acetylphosphopantetheine + Cucurbitacin D

40016. R35336
   Pantetheine 4'-phosphate + Cucurbitacin E <=> S-Acetylphosphopantetheine + Cucurbitacin I

40017. R35337
   Pantetheine 4'-phosphate + Cucurbitacin Q <=> S-Acetylphosphopantetheine + Cucurbitacin F

40018. R35338
   Pantetheine 4'-phosphate + Asclepin <=> S-Acetylphosphopantetheine + Calactin

40019. R35340
   Pantetheine 4'-phosphate + Rhodojaponin IV <=> S-Acetylphosphopantetheine + Grayanotoxin I

40020. R35341
   Pantetheine 4'-phosphate + Angustibalin <=> S-Acetylphosphopantetheine + Helenalin

40021. R35342
   Pantetheine 4'-phosphate + Arnicolide A <=> S-Acetylphosphopantetheine + Plenolin

40022. R35343
   Pantetheine 4'-phosphate + Rutamarin <=> S-Acetylphosphopantetheine + Heliettin

40023. R35344
   Pantetheine 4'-phosphate + Eupachlorin acetate <=> S-Acetylphosphopantetheine + Eupachlorin

40024. R35345
   Pantetheine 4'-phosphate + Euparotin acetate <=> S-Acetylphosphopantetheine + Euparotin

40025. R35346
   Pantetheine 4'-phosphate + Gaillardin <=> S-Acetylphosphopantetheine + Pleniradin

40026. R35347
   Pantetheine 4'-phosphate + Tulipinolide <=> S-Acetylphosphopantetheine + Eupatolide

40027. R35348
   Pantetheine 4'-phosphate + Cinnamodial <=> S-Acetylphosphopantetheine + Mukaadial

40028. R35352
   Pantetheine 4'-phosphate + Linalyl acetate <=> S-Acetylphosphopantetheine + 3,7-Dimethylocta-1,6-dien-3-ol

40029. R35353
   Pantetheine 4'-phosphate + Thymyl acetate <=> S-Acetylphosphopantetheine + Thymol

40030. R35358
   Pantetheine 4'-phosphate + Echitovenine <=> S-Acetylphosphopantetheine + Minovincinine

40031. R35359
   Pantetheine 4'-phosphate + 17-O-Acetylnorajmaline <=> S-Acetylphosphopantetheine + Norajmaline

40032. R35360
   Pantetheine 4'-phosphate + Taxa-4(20),11(12)-dien-5alpha-yl acetate <=> S-Acetylphosphopantetheine + Taxa-4(20),11(12)-dien-5alpha-ol

40033. R35361
   Pantetheine 4'-phosphate + Baccatin III <=> S-Acetylphosphopantetheine + 10-Deacetylbaccatin III

40034. R35362
   Pantetheine 4'-phosphate + Megalomicin B <=> S-Acetylphosphopantetheine + Megalomicin A

40035. R35363
   Pantetheine 4'-phosphate + Megalomicin C1 <=> S-Acetylphosphopantetheine + Megalomicin B

40036. R35365
   Pantetheine 4'-phosphate + Resorcinol monoacetate <=> Resorcinol + S-Acetylphosphopantetheine

40037. R35820
   Borneol + Resorcinol monoacetate <=> Resorcinol + (1S,2R,4S)-(-)-Bornyl acetate

40038. R35991
   4-Cresol + Resorcinol monoacetate <=> Resorcinol + Tolylacetate

40039. R36118
   Geraniol + Resorcinol monoacetate <=> Resorcinol + Geranyl acetate

40040. R36345
   Morphine + Resorcinol monoacetate <=> Resorcinol + 6-Acetylmorphine

40041. R36346
   Morphine + Resorcinol monoacetate <=> Resorcinol + 3-Acetylmorphine

40042. R36492
   Taxifolin + Resorcinol monoacetate <=> Resorcinol + Taxifolin 3-O-acetate

40043. R36647
   Resorcinol + Acetyleugenol <=> Eugenol + Resorcinol monoacetate

40044. R34654
   Cephalosporin C + Eugenol <=> Deacetylcephalosporin C + Acetyleugenol

40045. R35672
   2-Acetyl-1-alkyl-sn-glycero-3-phosphate + Eugenol <=> 1-Alkyl-sn-glycero-3-phosphate + Acetyleugenol

40046. R36017
   Geraniol + Acetyleugenol <=> Geranyl acetate + Eugenol

40047. R36030
   Geraniol + 17-O-Acetylajmaline <=> Ajmaline + Geranyl acetate

40048. R35636
   2-Acetyl-1-alkyl-sn-glycero-3-phosphate + Ajmaline <=> 1-Alkyl-sn-glycero-3-phosphate + 17-O-Acetylajmaline

40049. R35721
   Borneol + 17-O-Acetylajmaline <=> Ajmaline + (1S,2R,4S)-(-)-Bornyl acetate

40050. R36173
   Morphine + 17-O-Acetylajmaline <=> Ajmaline + 6-Acetylmorphine

40051. R36174
   Morphine + 17-O-Acetylajmaline <=> Ajmaline + 3-Acetylmorphine

40052. R36407
   Taxifolin + 17-O-Acetylajmaline <=> Ajmaline + Taxifolin 3-O-acetate

40053. R36660
   Resorcinol + 17-O-Acetylajmaline <=> Ajmaline + Resorcinol monoacetate

40054. R36834
   Acetic ester + Ajmaline <=> Alcohol + 17-O-Acetylajmaline

40055. R37218
   2-Methylcholine + 17-O-Acetylajmaline <=> Ajmaline + Methacholine

40056. R38033
   N-(Acetyloxy)benzenamine + Ajmaline <=> Hydroxylaminobenzene + 17-O-Acetylajmaline

40057. R38147
   1-Alkyl-sn-glycerol + 17-O-Acetylajmaline <=> 1-Alkyl-2-acetyl-sn-glycerol + Ajmaline

40058. R38133
   1-Alkyl-sn-glycerol + Acetyleugenol <=> 1-Alkyl-2-acetyl-sn-glycerol + Eugenol

40059. R38148
   1-Alkyl-sn-glycerol + Pinobanksin 3-O-acetate <=> 1-Alkyl-2-acetyl-sn-glycerol + Pinobanksin

40060. R38149
   1-Alkyl-sn-glycerol + Acetylintermedine <=> 1-Alkyl-2-acetyl-sn-glycerol + Indicine

40061. R38155
   1-Alkyl-sn-glycerol + Acetylshikonin <=> 1-Alkyl-2-acetyl-sn-glycerol + Alkannin

40062. R38161
   1-Alkyl-sn-glycerol + Astragaloside I <=> 1-Alkyl-2-acetyl-sn-glycerol + Astragaloside II

40063. R38454
   4-Methylumbelliferone + Isoastragaloside I <=> 4-Methylumbelliferyl acetate + Astragaloside II

40064. R38457
   4-Methylumbelliferone + Astragaloside I <=> 4-Methylumbelliferyl acetate + Astragaloside II

40065. R38458
   4-Methylumbelliferone + Astragaloside II <=> 4-Methylumbelliferyl acetate + Astragaloside IV

40066. R38455
   4-Methylumbelliferone + Isoastragaloside II <=> 4-Methylumbelliferyl acetate + Astragaloside IV

40067. R38850
   O-Acetylneuraminic acid + Astragaloside IV <=> Neuraminic acid + Astragaloside II

40068. R38848
   O-Acetylneuraminic acid + Astragaloside II <=> Neuraminic acid + Isoastragaloside I

40069. R38948
   N-Acetoxy-4-aminobiphenyl + Astragaloside II <=> N-Hydroxy-4-aminobiphenyl + Isoastragaloside I

40070. R39305
   3,7-Dimethylocta-1,6-dien-3-ol + Isoastragaloside I <=> Linalyl acetate + Astragaloside II

40071. R38849
   O-Acetylneuraminic acid + Astragaloside II <=> Neuraminic acid + Astragaloside I

40072. R38456
   4-Methylumbelliferone + Astragaloside I <=> 4-Methylumbelliferyl acetate + Isoastragaloside II

40073. R38847
   O-Acetylneuraminic acid + Isoastragaloside II <=> Neuraminic acid + Astragaloside I

40074. R38947
   N-Acetoxy-4-aminobiphenyl + Isoastragaloside II <=> N-Hydroxy-4-aminobiphenyl + Astragaloside I

40075. R38949
   N-Acetoxy-4-aminobiphenyl + Astragaloside II <=> N-Hydroxy-4-aminobiphenyl + Astragaloside I

40076. R39307
   3,7-Dimethylocta-1,6-dien-3-ol + Astragaloside I <=> Linalyl acetate + Isoastragaloside II

40077. R38851
   O-Acetylneuraminic acid + Astragaloside IV <=> Neuraminic acid + Isoastragaloside II

40078. R38951
   N-Acetoxy-4-aminobiphenyl + Astragaloside IV <=> N-Hydroxy-4-aminobiphenyl + Isoastragaloside II

40079. R39306
   3,7-Dimethylocta-1,6-dien-3-ol + Isoastragaloside II <=> Linalyl acetate + Astragaloside IV

40080. R38950
   N-Acetoxy-4-aminobiphenyl + Astragaloside IV <=> N-Hydroxy-4-aminobiphenyl + Astragaloside II

40081. R39308
   3,7-Dimethylocta-1,6-dien-3-ol + Astragaloside I <=> Linalyl acetate + Astragaloside II

40082. R39309
   3,7-Dimethylocta-1,6-dien-3-ol + Astragaloside II <=> Linalyl acetate + Astragaloside IV

40083. R39459
   1-Organyl-2-lyso-sn-glycero-3-phosphocholine + Isoastragaloside II <=> 2-Acetyl-1-alkyl-sn-glycero-3-phosphocholine + Astragaloside IV

40084. R39462
   1-Organyl-2-lyso-sn-glycero-3-phosphocholine + Astragaloside II <=> 2-Acetyl-1-alkyl-sn-glycero-3-phosphocholine + Astragaloside IV

40085. R39600
   alpha-2,8-Linked polymer of sialic acid + Isoastragaloside II <=> Polysialic acid acetylated at O-7 + Astragaloside IV

40086. R39601
   alpha-2,8-Linked polymer of sialic acid + Isoastragaloside II <=> Polysialic acid acetylated at O-9 + Astragaloside IV

40087. R39606
   alpha-2,8-Linked polymer of sialic acid + Astragaloside II <=> Polysialic acid acetylated at O-7 + Astragaloside IV

40088. R39607
   alpha-2,8-Linked polymer of sialic acid + Astragaloside II <=> Polysialic acid acetylated at O-9 + Astragaloside IV

40089. R39784
   5-(4-Acetoxybut-1-ynyl)-2,2'-bithiophene + Astragaloside IV <=> 5-(4-Hydroxybut-1-ynyl)-2,2'-bithiophene + Astragaloside II

40090. R39458
   1-Organyl-2-lyso-sn-glycero-3-phosphocholine + Isoastragaloside I <=> 2-Acetyl-1-alkyl-sn-glycero-3-phosphocholine + Astragaloside II

40091. R39461
   1-Organyl-2-lyso-sn-glycero-3-phosphocholine + Astragaloside I <=> 2-Acetyl-1-alkyl-sn-glycero-3-phosphocholine + Astragaloside II

40092. R39598
   alpha-2,8-Linked polymer of sialic acid + Isoastragaloside I <=> Polysialic acid acetylated at O-7 + Astragaloside II

40093. R39599
   alpha-2,8-Linked polymer of sialic acid + Isoastragaloside I <=> Polysialic acid acetylated at O-9 + Astragaloside II

40094. R39603
   alpha-2,8-Linked polymer of sialic acid + Astragaloside I <=> Polysialic acid acetylated at O-7 + Astragaloside II

40095. R39605
   alpha-2,8-Linked polymer of sialic acid + Astragaloside I <=> Polysialic acid acetylated at O-9 + Astragaloside II

40096. R39782
   5-(4-Acetoxybut-1-ynyl)-2,2'-bithiophene + Astragaloside II <=> 5-(4-Hydroxybut-1-ynyl)-2,2'-bithiophene + Isoastragaloside I

40097. R39903
   5-(3,4-Diacetoxybut-1-ynyl)-2,2'-bithiophene + Astragaloside II <=> 5-(3-Hydroxy-4-acetoxybut-1-ynyl)-2,2'-bithiophene + Isoastragaloside I

40098. R40053
   Norethindrone + Isoastragaloside I <=> Norethindrone acetate + Astragaloside II

40099. R39783
   5-(4-Acetoxybut-1-ynyl)-2,2'-bithiophene + Astragaloside II <=> 5-(4-Hydroxybut-1-ynyl)-2,2'-bithiophene + Astragaloside I

40100. R39460
   1-Organyl-2-lyso-sn-glycero-3-phosphocholine + Astragaloside I <=> 2-Acetyl-1-alkyl-sn-glycero-3-phosphocholine + Isoastragaloside II

40101. R39602
   alpha-2,8-Linked polymer of sialic acid + Astragaloside I <=> Polysialic acid acetylated at O-7 + Isoastragaloside II

40102. R39604
   alpha-2,8-Linked polymer of sialic acid + Astragaloside I <=> Polysialic acid acetylated at O-9 + Isoastragaloside II

40103. R39781
   5-(4-Acetoxybut-1-ynyl)-2,2'-bithiophene + Isoastragaloside II <=> 5-(4-Hydroxybut-1-ynyl)-2,2'-bithiophene + Astragaloside I

40104. R39902
   5-(3,4-Diacetoxybut-1-ynyl)-2,2'-bithiophene + Isoastragaloside II <=> 5-(3-Hydroxy-4-acetoxybut-1-ynyl)-2,2'-bithiophene + Astragaloside I

40105. R39904
   5-(3,4-Diacetoxybut-1-ynyl)-2,2'-bithiophene + Astragaloside II <=> 5-(3-Hydroxy-4-acetoxybut-1-ynyl)-2,2'-bithiophene + Astragaloside I

40106. R40055
   Norethindrone + Astragaloside I <=> Norethindrone acetate + Isoastragaloside II

40107. R39785
   5-(4-Acetoxybut-1-ynyl)-2,2'-bithiophene + Astragaloside IV <=> 5-(4-Hydroxybut-1-ynyl)-2,2'-bithiophene + Isoastragaloside II

40108. R39906
   5-(3,4-Diacetoxybut-1-ynyl)-2,2'-bithiophene + Astragaloside IV <=> 5-(3-Hydroxy-4-acetoxybut-1-ynyl)-2,2'-bithiophene + Isoastragaloside II

40109. R40054
   Norethindrone + Isoastragaloside II <=> Norethindrone acetate + Astragaloside IV

40110. R39905
   5-(3,4-Diacetoxybut-1-ynyl)-2,2'-bithiophene + Astragaloside IV <=> 5-(3-Hydroxy-4-acetoxybut-1-ynyl)-2,2'-bithiophene + Astragaloside II

40111. R40056
   Norethindrone + Astragaloside I <=> Norethindrone acetate + Astragaloside II

40112. R40057
   Norethindrone + Astragaloside II <=> Norethindrone acetate + Astragaloside IV

40113. R40159
   1-Organyl-2-lyso-sn-glycero-3-phospholipid + Isoastragaloside II <=> 1-Radyl-2-acetyl-sn-glycero-3-phospholipid + Astragaloside IV

40114. R40162
   1-Organyl-2-lyso-sn-glycero-3-phospholipid + Astragaloside II <=> 1-Radyl-2-acetyl-sn-glycero-3-phospholipid + Astragaloside IV

40115. R40256
   Salutaridinol + Isoastragaloside II <=> 7-O-Acetylsalutaridinol + Astragaloside IV

40116. R40259
   Salutaridinol + Astragaloside II <=> 7-O-Acetylsalutaridinol + Astragaloside IV

40117. R40367
   AMP + Isoastragaloside II <=> Acetyl adenylate + Astragaloside IV

40118. R40379
   AMP + Astragaloside II <=> Acetyl adenylate + Astragaloside IV

40119. R42345
   UDP-glucose + Astragaloside IV <=> UDP + Astragaloside VII

40120. R42757
   ADP + Astragaloside VII <=> ADP-glucose + Astragaloside IV

40121. R43464
   GDP + Astragaloside VI <=> GDP-mannose + Astragaloside IV

40122. R43465
   GDP + Astragaloside VII <=> GDP-mannose + Astragaloside IV

40123. R44372
   dTDP + Astragaloside VI <=> dTDP-glucose + Astragaloside IV

40124. R44373
   dTDP + Astragaloside VII <=> dTDP-glucose + Astragaloside IV

40125. R45521
   di-trans,poly-cis-Undecaprenyl diphosphate + Astragaloside VI <=> alpha-D-Galactosyl-diphosphoundecaprenol + Astragaloside IV

40126. R45531
   di-trans,poly-cis-Undecaprenyl diphosphate + Astragaloside VII <=> alpha-D-Galactosyl-diphosphoundecaprenol + Astragaloside IV

40127. R46834
   Polyprenylphosphate-glucose + Astragaloside IV <=> Polyprenyl phosphate + Astragaloside VI

40128. R46942
   beta-D-Mannosylphosphodecaprenol + Astragaloside IV <=> Decaprenol phosphate + Astragaloside VI

40129. R47055
   beta-D-Glucosyl-1-phosphoundecaprenol + Astragaloside IV <=> all-trans-Undecaprenyl phosphate + Astragaloside VI

40130. R47144
   6-(D-Glucose-1-phospho)-D-mannosylglycoprotein + Astragaloside IV <=> 6-Phospho-beta-D-galactoside + Astragaloside VI

40131. R65195
   D-Glucose + Astragaloside VI <=> Isomaltose + Astragaloside IV

40132. R69916
   Sucrose + Astragaloside VI <=> 6F-alpha-D-Galactosylsucrose + Astragaloside IV

40133. R69917
   Sucrose + Astragaloside VI <=> Raffinose + Astragaloside IV

40134. R71002
   sn-Glycerol 3-phosphate + Astragaloside VI <=> alpha-D-Galactosyl-(1,1')-sn-glycerol 3-phosphate + Astragaloside IV

40135. R71232
   D-Fructose + Astragaloside VI <=> Palatinose + Astragaloside IV

40136. R74238
   Glycerol + Astragaloside VI <=> 3-beta-D-Galactosyl-sn-glycerol + Astragaloside IV

40137. R76637
   Diacylglycerol + Astragaloside VI <=> 1,2-Diacyl-3-beta-D-galactosyl-sn-glycerol + Astragaloside IV

40138. R78414
   Cellobiose + Astragaloside VI <=> Galactomannan + Astragaloside IV

40139. R78415
   Cellobiose + Astragaloside VI <=> Panose + Astragaloside IV

40140. R79209
   N-Acylsphingosine + Astragaloside VI <=> beta-D-Glucosyl-(1<->1)-ceramide + Astragaloside IV

40141. R65290
   D-Glucose + beta-D-Glucosyl-(1<->1)-ceramide <=> N-Acylsphingosine + Isomaltose

40142. R63454
   Orthophosphate + beta-D-Galactosyl-(1->4)-beta-D-glucosyl-(1<->1)-ceramide <=> N-Acylsphingosine + alpha-Maltose 1-phosphate

40143. R47257
   Orthophosphate + k-Strophanthoside <=> Cymarin + alpha-Maltose 1-phosphate

40144. R47261
   Orthophosphate + Polysaccharide <=> D-Glucose + alpha-Maltose 1-phosphate

40145. R47263
   Orthophosphate + Glucomannan <=> Cellobiose + alpha-Maltose 1-phosphate

40146. R47264
   Orthophosphate + Maltohexaose <=> Glucomannan + alpha-Maltose 1-phosphate

40147. R44111
   CDP + Cellopentaose <=> CDP-glucose + Glucomannan

40148. R44503
   Polysaccharide + dTDP-glucose <=> dTDP + Glucomannan

40149. R44513
   dTDP-glucose + Glucomannan <=> dTDP + Glucomannan longer by one mannose unit

40150. R45331
   Glucomannan longer by one mannose unit + di-trans,poly-cis-Undecaprenyl diphosphate <=> Polysaccharide + D-Glc-beta-(1->4)-Glc-alpha-1-diphospho-ditrans,octacis-undecaprenol

40151. R45327
   Cellotetraose + di-trans,poly-cis-Undecaprenyl diphosphate <=> Cellobiose + D-Glc-beta-(1->4)-Glc-alpha-1-diphospho-ditrans,octacis-undecaprenol

40152. R45344
   6-alpha-Maltosylglucose + di-trans,poly-cis-Undecaprenyl diphosphate <=> D-Glucose + D-Glc-beta-(1->4)-Glc-alpha-1-diphospho-ditrans,octacis-undecaprenol

40153. R45376
   D-Galactosyl-(1->4)-beta-D-glucosyl-R + di-trans,poly-cis-Undecaprenyl diphosphate <=> Alcohol + D-Glc-beta-(1->4)-Glc-alpha-1-diphospho-ditrans,octacis-undecaprenol

40154. R45493
   di-trans,poly-cis-Undecaprenyl diphosphate + Magnoloside C <=> Magnoloside A + D-Glc-beta-(1->4)-Glc-alpha-1-diphospho-ditrans,octacis-undecaprenol

40155. R42752
   ADP + Magnoloside B <=> ADP-glucose + Magnoloside A

40156. R43418
   GDP-mannose + Magnoloside A <=> GDP + Magnoloside B

40157. R44326
   dTDP + Magnoloside B <=> dTDP-glucose + Magnoloside A

40158. R45523
   di-trans,poly-cis-Undecaprenyl diphosphate + Magnoloside B <=> alpha-D-Galactosyl-diphosphoundecaprenol + Magnoloside A

40159. R63326
   Orthophosphate + Magnoloside B <=> D-Glucose 1-phosphate + Magnoloside A

40160. R46165
   D-Glucose 1-phosphate + beta-D-Galactosyl-(1->4)-beta-N-acetyl-D-glucosaminyl-R <=> Orthophosphate + alpha-D-Galactosyl-1,3-beta-D-galactosyl-1,4-N-acetyl-D-glucosaminyl-R

40161. R43676
   GDP + alpha-D-Galactosyl-1,3-beta-D-galactosyl-1,4-N-acetyl-D-glucosaminyl-R <=> GDP-mannose + beta-D-Galactosyl-(1->4)-beta-N-acetyl-D-glucosaminyl-R

40162. R43225
   UDP + 1,4-beta-D-Galactosyl-(alpha-1,3-L-fucosyl)-N-acetyl-D-glucosaminyl-R <=> beta-D-Galactosyl-(1->4)-beta-N-acetyl-D-glucosaminyl-R + UDP-L-rhamnose

40163. R43156
   UDP-L-rhamnose + 2',4,4',6'-Tetrahydroxychalcone 4'-O-glucoside <=> UDP + Naringin chalcone

40164. R43410
   GDP-L-fucose + 2',4,4',6'-Tetrahydroxychalcone 4'-O-glucoside <=> GDP + Naringin chalcone

40165. R44318
   dTDP-6-deoxy-beta-L-talose + 2',4,4',6'-Tetrahydroxychalcone 4'-O-glucoside <=> dTDP + Naringin chalcone

40166. R46735
   Orthophosphate + Naringin chalcone <=> L-Fucose 1-phosphate + 2',4,4',6'-Tetrahydroxychalcone 4'-O-glucoside

40167. R43402
   GDP-mannose + Naringenin chalcone <=> GDP + 2',4,4',6'-Tetrahydroxychalcone 4'-O-glucoside

40168. R44310
   dTDP + 2',4,4',6'-Tetrahydroxychalcone 4'-O-glucoside <=> dTDP-glucose + Naringenin chalcone

40169. R43401
   GDP-mannose + Naringenin chalcone <=> GDP + Phlorizin chalcone

40170. R21547
   NADH|DPNH|Reducednicotinamide adenine dinucleotide| + Oxygen + H+ + Phlorizin <=> 2 H2O + NAD+|NAD|Nicotinamideadenine dinucleotide|DPN|Diphosphopyridinenucleotide|Nadide| + Phlorizin chalcone

40171. R44309
   dTDP + Phlorizin chalcone <=> dTDP-glucose + Naringenin chalcone

40172. R45473
   di-trans,poly-cis-Undecaprenyl diphosphate + Phlorizin chalcone <=> alpha-D-Galactosyl-diphosphoundecaprenol + Naringenin chalcone

40173. R44835
   Polysaccharide + di-trans,poly-cis-Undecaprenyl diphosphate <=> Cellobiose + alpha-D-Galactosyl-diphosphoundecaprenol

40174. R45097
   NDP + 1-alpha-D-{(1,4)-alpha-D-Glucosyl}(n-1)-alpha-D-glucopyranoside <=> Cellobiose + NDP-hexose

40175. R45029
   NDP + Sterol 3-beta-D-glucoside <=> Sterol + NDP-hexose

40176. R45030
   NDP + Flavonol 3-O-D-galactoside <=> Flavonol + NDP-hexose

40177. R42822
   ADP + Flavonol 3-O-D-galactoside <=> ADP-glucose + Flavonol

40178. R43615
   GDP-mannose + Flavonol <=> GDP + Flavonol 3-O-D-galactoside

40179. R43254
   UDP + Flavonol 3-O-D-xylosylglucoside <=> UDP-D-xylose + Flavonol 3-O-D-galactoside

40180. R43167
   UDP + Puerarin xyloside <=> UDP-D-xylose + Puerarin

40181. R43173
   UDP-D-xylose + Paromamine <=> UDP + Gentamicin A2

40182. R46686
   Orthophosphate + Gentamicin A2 <=> Paromamine + alpha-D-Xylose 1-phosphate

40183. R41760
   Paromamine + S-Acetylphosphopantetheine <=> Pantetheine 4'-phosphate + 2'-N-Acetylparomamine

40184. R35366
   Pantetheine 4'-phosphate + 3-O-Acetylhamayne <=> S-Acetylphosphopantetheine + Hamayne

40185. R35367
   Pantetheine 4'-phosphate + 1-O-Acetyllycorine <=> S-Acetylphosphopantetheine + Lycorine

40186. R35368
   Pantetheine 4'-phosphate + 2-O-Acetylpseudolycorine <=> S-Acetylphosphopantetheine + Pseudolycorine

40187. R35369
   Pantetheine 4'-phosphate + Isoamyl acetate <=> S-Acetylphosphopantetheine + 3-Methylbutanol

40188. R35370
   Pantetheine 4'-phosphate + Citronellyl acetate <=> S-Acetylphosphopantetheine + beta-Citronellol

40189. R35372
   Pantetheine 4'-phosphate + alpha-Terpinyl acetate <=> S-Acetylphosphopantetheine + (R)-(+)-alpha-Terpineol

40190. R35375
   Pantetheine 4'-phosphate + Phenethyl acetate <=> S-Acetylphosphopantetheine + Phenylethyl alcohol

40191. R35376
   Pantetheine 4'-phosphate + Butyl acetate <=> S-Acetylphosphopantetheine + 1-Butanol

40192. R35377
   Pantetheine 4'-phosphate + Paramethasone acetate <=> S-Acetylphosphopantetheine + Paramethasone

40193. R35387
   Pantetheine 4'-phosphate + (Z)-3-Hexen-1-ol acetate <=> S-Acetylphosphopantetheine + 3-Hexenol

40194. R40544
   S-Acetylphosphopantetheine + Tricalcium phosphate <=> Orthophosphate + Acetyl phosphate + Pantetheine 4'-phosphate

40195. R40629
   L-Glutamate + S-Acetylphosphopantetheine <=> CO2 + Pantetheine 4'-phosphate + 2-Amino-5-oxohexanoate

40196. R40678
   Oxaloacetate + S-Acetylphosphopantetheine <=> CO2 + Pantetheine 4'-phosphate + Acetylpyruvate

40197. R40715
   Glyoxylate + S-Acetylphosphopantetheine <=> CO2 + Methylglyoxal + Pantetheine 4'-phosphate

40198. R40722
   L-Aspartate + S-Acetylphosphopantetheine <=> CO2 + Pantetheine 4'-phosphate + 2-Amino-4-oxopentanoic acid

40199. R40779
   Malonyl-CoA + S-Acetylphosphopantetheine <=> CO2 + Acetoacetyl-CoA + Pantetheine 4'-phosphate

40200. R40799
   Fumarate + S-Acetylphosphopantetheine <=> CO2 + Pantetheine 4'-phosphate + cis-Acetylacrylate

40201. R40817
   Glycolate + S-Acetylphosphopantetheine <=> CO2 + Pantetheine 4'-phosphate + Hydroxyacetone

40202. R40903
   Oxalate + S-Acetylphosphopantetheine <=> CO2 + Pyruvate + Pantetheine 4'-phosphate

40203. R40919
   Butanoic acid + S-Acetylphosphopantetheine <=> CO2 + Pantetheine 4'-phosphate + Pentan-2-one

40204. R40984
   6-Phospho-D-gluconate + S-Acetylphosphopantetheine <=> CO2 + Pantetheine 4'-phosphate + 1-Deoxy-D-altro-heptulose 7-phosphate

40205. R41005
   Malonate + S-Acetylphosphopantetheine <=> CO2 + Acetoacetate + Pantetheine 4'-phosphate

40206. R41014
   Glutarate + S-Acetylphosphopantetheine <=> CO2 + Pantetheine 4'-phosphate + 5-Oxohexanoic acid

40207. R41020
   Acrylic acid + S-Acetylphosphopantetheine <=> CO2 + Pantetheine 4'-phosphate + But-3-en-2-one

40208. R41035
   (S)-Methylmalonyl-CoA + S-Acetylphosphopantetheine <=> CO2 + Pantetheine 4'-phosphate + 2-Methylacetoacetyl-CoA

40209. R41041
   4-Coumarate + S-Acetylphosphopantetheine <=> CO2 + Pantetheine 4'-phosphate + 4-Hydroxycinnamoylmethane

40210. R41049
   Aminomalonate + S-Acetylphosphopantetheine <=> CO2 + Pantetheine 4'-phosphate + 2-Amino-3-oxobutanoate

40211. R41056
   2-Phosphoglycolate + S-Acetylphosphopantetheine <=> CO2 + Pantetheine 4'-phosphate + Hydroxyacetone phosphate

40212. R41115
   Malonyl-[acyl-carrier protein] + S-Acetylphosphopantetheine <=> CO2 + Pantetheine 4'-phosphate + Acetoacetyl-[acp]

40213. R41127
   Decanoic acid + S-Acetylphosphopantetheine <=> CO2 + Pantetheine 4'-phosphate + 2-Undecanone

40214. R41132
   Hexanoic acid + S-Acetylphosphopantetheine <=> CO2 + Pantetheine 4'-phosphate + 2-Heptanone

40215. R41137
   Threonate + S-Acetylphosphopantetheine <=> CO2 + Pantetheine 4'-phosphate + 1-Deoxy-D-xylulose

40216. R41150
   Pyruvate oxime + S-Acetylphosphopantetheine <=> CO2 + Pantetheine 4'-phosphate + Diacetylmonoxime

40217. R41163
   2-Hydroxymuconate + S-Acetylphosphopantetheine <=> CO2 + Pantetheine 4'-phosphate + 2-Hydroxy-6-keto-2,4-heptadienoate

40218. R41173
   4-Phospho-D-erythronate + S-Acetylphosphopantetheine <=> CO2 + Pantetheine 4'-phosphate + 1-Deoxy-D-xylulose 5-phosphate

40219. R41184
   S-Acetylphosphopantetheine + 2-Oxo-3-hydroxy-4-phosphobutanoate <=> CO2 + Pantetheine 4'-phosphate + (4S)-4-Hydroxy-5-phosphonooxypentane-2,3-dione

40220. R41185
   S-Acetylphosphopantetheine + Phenylacetic acid <=> CO2 + Pantetheine 4'-phosphate + Phenylacetone

40221. R41186
   S-Acetylphosphopantetheine + 3-Methylbutanoic acid <=> CO2 + Pantetheine 4'-phosphate + Methyl isobutyl ketone

40222. R41187
   S-Acetylphosphopantetheine + 2,3-Dihydroxycyclopentaneundecanoic acid <=> CO2 + Pantetheine 4'-phosphate + 12-(2,3-Dihydroxycyclopentyl)-2-dodecanone

40223. R41188
   S-Acetylphosphopantetheine + 2-Propylsuccinic acid <=> CO2 + Pantetheine 4'-phosphate + 2-n-Propyl-4-oxopentanoic acid

40224. R41189
   S-Acetylphosphopantetheine + Hydnocarpic acid <=> CO2 + Pantetheine 4'-phosphate + (+)-12-(2-Cyclopenten-1-yl)-2-dodecanone

40225. R41191
   S-Acetylphosphopantetheine + Monoamide of dicarboxylate <=> CO2 + Pantetheine 4'-phosphate + 3-Oxobutanamide

40226. R41241
   CO2 + Pantetheine 4'-phosphate + Aluminum acetoacetate <=> 2 Acetoacetate + Malonate + S-Acetylphosphopantetheine

40227. R40994
   Malonate + [Dihydrolipoyllysine-residue acetyltransferase] S-acetyldihydrolipoyllysine <=> CO2 + Acetoacetate + Dihydrolipoylprotein

40228. R40999
   Malonate + S-Acetyldihydrolipoamide <=> CO2 + Acetoacetate + Dihydrolipoamide

40229. R41004
   Malonate + S-Acetylthioethanolamine <=> CO2 + Acetoacetate + Cysteamine

40230. R36622
   Cysteamine + 3-O-Acetylhamayne <=> S-Acetylthioethanolamine + Hamayne

40231. R36623
   Cysteamine + 1-O-Acetyllycorine <=> S-Acetylthioethanolamine + Lycorine

40232. R36624
   Cysteamine + 2-O-Acetylpseudolycorine <=> S-Acetylthioethanolamine + Pseudolycorine

40233. R36625
   Cysteamine + Isoamyl acetate <=> S-Acetylthioethanolamine + 3-Methylbutanol

40234. R36626
   Cysteamine + Citronellyl acetate <=> S-Acetylthioethanolamine + beta-Citronellol

40235. R36628
   Cysteamine + alpha-Terpinyl acetate <=> S-Acetylthioethanolamine + (R)-(+)-alpha-Terpineol

40236. R36631
   Cysteamine + Phenethyl acetate <=> S-Acetylthioethanolamine + Phenylethyl alcohol

40237. R36632
   Cysteamine + Butyl acetate <=> S-Acetylthioethanolamine + 1-Butanol

40238. R36633
   Cysteamine + Paramethasone acetate <=> S-Acetylthioethanolamine + Paramethasone

40239. R36643
   Cysteamine + (Z)-3-Hexen-1-ol acetate <=> S-Acetylthioethanolamine + 3-Hexenol

40240. R40537
   S-Acetylthioethanolamine + Tricalcium phosphate <=> Orthophosphate + Acetyl phosphate + Cysteamine

40241. R40628
   L-Glutamate + S-Acetylthioethanolamine <=> CO2 + Cysteamine + 2-Amino-5-oxohexanoate

40242. R40714
   Glyoxylate + S-Acetylthioethanolamine <=> CO2 + Methylglyoxal + Cysteamine

40243. R40721
   L-Aspartate + S-Acetylthioethanolamine <=> CO2 + Cysteamine + 2-Amino-4-oxopentanoic acid

40244. R40778
   Malonyl-CoA + S-Acetylthioethanolamine <=> CO2 + Acetoacetyl-CoA + Cysteamine

40245. R40798
   Fumarate + S-Acetylthioethanolamine <=> CO2 + Cysteamine + cis-Acetylacrylate

40246. R40816
   Glycolate + S-Acetylthioethanolamine <=> CO2 + Cysteamine + Hydroxyacetone

40247. R40902
   Oxalate + S-Acetylthioethanolamine <=> CO2 + Pyruvate + Cysteamine

40248. R40918
   Butanoic acid + S-Acetylthioethanolamine <=> CO2 + Cysteamine + Pentan-2-one

40249. R40983
   6-Phospho-D-gluconate + S-Acetylthioethanolamine <=> CO2 + Cysteamine + 1-Deoxy-D-altro-heptulose 7-phosphate

40250. R41019
   Acrylic acid + S-Acetylthioethanolamine <=> CO2 + Cysteamine + But-3-en-2-one

40251. R41034
   (S)-Methylmalonyl-CoA + S-Acetylthioethanolamine <=> CO2 + Cysteamine + 2-Methylacetoacetyl-CoA

40252. R41040
   4-Coumarate + S-Acetylthioethanolamine <=> CO2 + Cysteamine + 4-Hydroxycinnamoylmethane

40253. R41048
   Aminomalonate + S-Acetylthioethanolamine <=> CO2 + Cysteamine + 2-Amino-3-oxobutanoate

40254. R41055
   2-Phosphoglycolate + S-Acetylthioethanolamine <=> CO2 + Cysteamine + Hydroxyacetone phosphate

40255. R41114
   Malonyl-[acyl-carrier protein] + S-Acetylthioethanolamine <=> CO2 + Cysteamine + Acetoacetyl-[acp]

40256. R41126
   Decanoic acid + S-Acetylthioethanolamine <=> CO2 + Cysteamine + 2-Undecanone

40257. R41131
   Hexanoic acid + S-Acetylthioethanolamine <=> CO2 + Cysteamine + 2-Heptanone

40258. R41136
   Threonate + S-Acetylthioethanolamine <=> CO2 + Cysteamine + 1-Deoxy-D-xylulose

40259. R41149
   Pyruvate oxime + S-Acetylthioethanolamine <=> CO2 + Cysteamine + Diacetylmonoxime

40260. R41162
   2-Hydroxymuconate + S-Acetylthioethanolamine <=> CO2 + Cysteamine + 2-Hydroxy-6-keto-2,4-heptadienoate

40261. R41172
   4-Phospho-D-erythronate + S-Acetylthioethanolamine <=> CO2 + Cysteamine + 1-Deoxy-D-xylulose 5-phosphate

40262. R41177
   S-Acetylthioethanolamine + Phenylacetic acid <=> CO2 + Cysteamine + Phenylacetone

40263. R41060
   S-Acetyldihydrolipoamide + Phenylacetic acid <=> CO2 + Dihydrolipoamide + Phenylacetone

40264. R41193
   Acetyl-[acyl-carrier protein] + Phenylacetic acid <=> CO2 + Thiol + Phenylacetone

40265. R41220
   Phenylacetic acid + [Dihydrolipoyllysine-residue acetyltransferase] S-acetyldihydrolipoyllysine <=> CO2 + Dihydrolipoylprotein + Phenylacetone

40266. R47572
   Pyridoxamine phosphate + Phenylacetone <=> Pyridoxal phosphate + Amphetamine

40267. R47509
   Pyridoxamine phosphate + 2-Oxopentanoic acid <=> Pyridoxal phosphate + D-Norvaline

40268. R47720
   S-Adenosyl-L-methionine|S-Adenosylmethionine|AdoMet|SAM| + 2-Oxopentanoic acid <=> D-Norvaline + S-Adenosyl-4-methylthio-2-oxobutanoate

40269. R47819
   Pyruvate + D-Norvaline <=> L-Alanine + 2-Oxopentanoic acid

40270. R26644
   L-Homocysteine + N-Methyl-L-alanine <=> L-Alanine + L-Methionine

40271. R27400
   Orthophosphate + D-Alanyl-D-alanine <=> L-Alanine + Alanylphosphate

40272. R45979
   H+ + Dimethyl sulfide + beta-Alanopine <=> L-Alanine + S,S-Dimethyl-beta-propiothetin

40273. R45976
   H+ + Dimethyl sulfide + N-Acetyl-beta-alanine <=> S,S-Dimethyl-beta-propiothetin + Acetamide

40274. R45981
   H+ + Dimethyl sulfide + 3-Ureidopropionate <=> Urea + S,S-Dimethyl-beta-propiothetin

40275. R45988
   H+ + Dimethyl sulfide + L-N2-(2-Carboxyethyl)arginine <=> L-Arginine + S,S-Dimethyl-beta-propiothetin

40276. R129480
   H2O + S,S-Dimethyl-beta-propiothetin <=> Dimethyl sulfide + 3-Hydroxypropanoate

40277. R45965
   H+ + Dimethyl sulfide + tRNA containing 5-carboxymethylaminomethyl-2-thiouridine <=> Dimethylsulfonioacetate + tRNA containing 5-aminomethyl-2-thiouridine

40278. R45970
   H+ + Dimethyl sulfide + Eglinazine <=> Dimethylsulfonioacetate + Deisopropylatrazine

40279. R45972
   H+ + Dimethyl sulfide + Iminodiacetate <=> Glycine + Dimethylsulfonioacetate

40280. R45974
   H+ + Dimethyl sulfide + Hippurate <=> Dimethylsulfonioacetate + Benzamide

40281. R45978
   H+ + Dimethyl sulfide + N-Acylglycine <=> Amide + Dimethylsulfonioacetate

40282. R129841
   H2O + Amide <=> Ammonia + Carboxylate

40283. R60020
   ATP + Carboxylate <=> ADP + Acyl phosphate

40284. R37062
   Acyl phosphate + Glycerophosphodiester <=> Orthophosphate + Lysophospholipid

40285. R34541
   Phospholipid + 3-beta-D-Galactosyl-sn-glycerol <=> 2-Acyl-3-O-(beta-D-galactosyl)-sn-glycerol + Lysophospholipid

40286. R34984
   Plasmenylcholine + 3-beta-D-Galactosyl-sn-glycerol <=> 2-Acyl-3-O-(beta-D-galactosyl)-sn-glycerol + 1-(1-Alkenyl)-sn-glycero-3-phosphocholine

40287. R35549
   sn-Glycero-3-phosphoethanolamine + 1,2-Diacyl-3-beta-D-galactosyl-sn-glycerol <=> 2-Acyl-3-O-(beta-D-galactosyl)-sn-glycerol + 2-Acyl-sn-glycero-3-phosphoethanolamine

40288. R35552
   sn-Glycero-3-phosphoethanolamine + 2-Acyl-3-O-(beta-D-galactosyl)-sn-glycerol <=> 1-Acyl-sn-glycero-3-phosphoethanolamine + 3-beta-D-Galactosyl-sn-glycerol

40289. R35532
   sn-Glycero-3-phosphoethanolamine + Palmitoylphosphatidylcholine <=> 1-Palmitoylglycerophosphocholine + 1-Acyl-sn-glycero-3-phosphoethanolamine

40290. R36901
   1-Acylglycerol + Palmitoylphosphatidylcholine <=> 1-Palmitoylglycerophosphocholine + 1,3-Diacylglycerol

40291. R37072
   Acyl phosphate + 1-Palmitoylglycerophosphocholine <=> Orthophosphate + Palmitoylphosphatidylcholine

40292. R34726
   Chloramphenicol + Palmitoylphosphatidylcholine <=> 2-Acyl-sn-glycero-3-phosphocholine + Chloramphenicol palmitate

40293. R35120
   alpha,alpha-Trehalose + Palmitoylphosphatidylcholine <=> 2-Acyl-sn-glycero-3-phosphocholine + alpha,alpha'-Trehalose 6-palmitate

40294. R39103
   Linoleoylphosphatidylcholine + 1-Acyl-sn-glycero-3-phosphocholine <=> 2-Acyl-sn-glycero-3-phosphocholine + 1-Acyl-2-linoleoyl-sn-glycero-3-phosphocholine

40295. R39415
   2-Acyl-sn-glycero-3-phosphocholine + Linoleoyl-[acyl-carrier protein] <=> Thiol + Linoleoylphosphatidylcholine

40296. R39191
   Acetyl-[acyl-carrier protein] + Phenylethyl alcohol <=> Thiol + Phenethyl acetate

40297. R34160
   Cortisone + Phenethyl acetate <=> Phenylethyl alcohol + Cortisone acetate

40298. R34372
   Chlorogenate + Phenethyl caffeate <=> Phenylethyl alcohol + Isochlorogenic acid b

40299. R34373
   Chlorogenate + Phenethyl caffeate <=> Phenylethyl alcohol + 1,3-Dicaffeoylquinic acid

40300. R34799
   Chloramphenicol + Phenethyl acetate <=> Chloramphenicol 3-acetate + Phenylethyl alcohol

40301. R34775
   Chloramphenicol + Linalyl acetate <=> Chloramphenicol 3-acetate + 3,7-Dimethylocta-1,6-dien-3-ol

40302. R34776
   Chloramphenicol + Thymyl acetate <=> Chloramphenicol 3-acetate + Thymol

40303. R34781
   Chloramphenicol + Echitovenine <=> Chloramphenicol 3-acetate + Minovincinine

40304. R34782
   Chloramphenicol + 17-O-Acetylnorajmaline <=> Chloramphenicol 3-acetate + Norajmaline

40305. R34783
   Chloramphenicol + Taxa-4(20),11(12)-dien-5alpha-yl acetate <=> Chloramphenicol 3-acetate + Taxa-4(20),11(12)-dien-5alpha-ol

40306. R34784
   Chloramphenicol + Baccatin III <=> Chloramphenicol 3-acetate + 10-Deacetylbaccatin III

40307. R34785
   Chloramphenicol + Megalomicin B <=> Chloramphenicol 3-acetate + Megalomicin A

40308. R34786
   Chloramphenicol + Megalomicin C1 <=> Chloramphenicol 3-acetate + Megalomicin B

40309. R34789
   Chloramphenicol + 3-O-Acetylhamayne <=> Chloramphenicol 3-acetate + Hamayne

40310. R34790
   Chloramphenicol + 1-O-Acetyllycorine <=> Chloramphenicol 3-acetate + Lycorine

40311. R34791
   Chloramphenicol + 2-O-Acetylpseudolycorine <=> Chloramphenicol 3-acetate + Pseudolycorine

40312. R34793
   Chloramphenicol + Isoamyl acetate <=> Chloramphenicol 3-acetate + 3-Methylbutanol

40313. R34794
   Chloramphenicol + Citronellyl acetate <=> Chloramphenicol 3-acetate + beta-Citronellol

40314. R34796
   Chloramphenicol + alpha-Terpinyl acetate <=> Chloramphenicol 3-acetate + (R)-(+)-alpha-Terpineol

40315. R34801
   Chloramphenicol + Paramethasone acetate <=> Chloramphenicol 3-acetate + Paramethasone

40316. R34812
   Chloramphenicol + (Z)-3-Hexen-1-ol acetate <=> Chloramphenicol 3-acetate + 3-Hexenol

40317. R40539
   Chloramphenicol 3-acetate + Tricalcium phosphate <=> Orthophosphate + Acetyl phosphate + Chloramphenicol

40318. R30559
   Acetyl phosphate + Megestrol <=> Orthophosphate + Megestrol acetate

40319. R28733
   L-Serine + Megestrol acetate <=> O-Acetyl-L-serine + Megestrol

40320. R30696
   L-Homoserine + Megestrol acetate <=> O-Acetyl-L-homoserine + Megestrol

40321. R32076
   (-)-Menthol + Megestrol acetate <=> Megestrol + (-)-Menthyl acetate

40322. R32409
   Ethanol + Megestrol acetate <=> Ethyl acetate + Megestrol

40323. R34105
   Cortisone + Megestrol acetate <=> Megestrol + Cortisone acetate

40324. R34622
   Cephalosporin C + Megestrol <=> Deacetylcephalosporin C + Megestrol acetate

40325. R34615
   Cephalosporin C + Veatchine <=> Deacetylcephalosporin C + Ovatine

40326. R34617
   Cephalosporin C + Neuraminic acid <=> Deacetylcephalosporin C + O-Acetylneuraminic acid

40327. R34619
   Cephalosporin C + Betamethasone <=> Deacetylcephalosporin C + Dexamethasone acetate anhydrous

40328. R34620
   Cephalosporin C + Fludrocortisone <=> Deacetylcephalosporin C + Fludrocortisone acetate

40329. R34623
   Cephalosporin C + 3-Methylbutanol <=> Deacetylcephalosporin C + Isoamyl acetate

40330. R28783
   L-Serine + Isoamyl acetate <=> O-Acetyl-L-serine + 3-Methylbutanol

40331. R18238
   2 NADPH + Oxygen + H+ + Isoamyl isovalerate <=> H2O + 2 NADP+|NADP|Nicotinamideadenine dinucleotide phosphate|beta-Nicotinamideadenine dinucleotide phosphate|TPN|Triphosphopyridinenucleotide| + 3-Methylbutanol + 3-Methylbutanoic acid

40332. R30560
   Acetyl phosphate + 3-Methylbutanol <=> Orthophosphate + Isoamyl acetate

40333. R30747
   L-Homoserine + Isoamyl acetate <=> O-Acetyl-L-homoserine + 3-Methylbutanol

40334. R32124
   (-)-Menthol + Isoamyl acetate <=> 3-Methylbutanol + (-)-Menthyl acetate

40335. R32467
   Ethanol + Isoamyl acetate <=> Ethyl acetate + 3-Methylbutanol

40336. R33236
   Dihydrolipoamide + Isoamyl isovalerate <=> S-(3-Methylbutanoyl)-dihydrolipoamide + 3-Methylbutanol

40337. R33199
   Dihydrolipoamide + Castelanone <=> S-(3-Methylbutanoyl)-dihydrolipoamide + Glaucarubolone

40338. R41583
   Histamine + S-(3-Methylbutanoyl)-dihydrolipoamide <=> Dihydrolipoamide + Dolichotheline

40339. R41576
   Histamine + [Dihydrolipoyllysine-residue (2-methylpropanoyl)transferase] S-(3-methylbutanoyl)dihydrolipoyllysine <=> Dihydrolipoylprotein + Dolichotheline

40340. R129688
   H2O + Dolichotheline <=> Histamine + 3-Methylbutanoic acid

40341. R41577
   Histamine + gamma-L-Glutamyl-[acp] <=> Thiol + N(alpha)-gamma-L-Glutamylhistamine

40342. R39192
   Acetyl-[acyl-carrier protein] + Nivalenol <=> Thiol + Fusarenone X

40343. R39193
   Acetyl-[acyl-carrier protein] + Veatchine <=> Thiol + Ovatine

40344. R39194
   Acetyl-[acyl-carrier protein] + 16,17-Didehydropregnenolone <=> Thiol + 16-Dehydropregnenolone acetate